# Tryptophan Metabolism (PW685029)

Organism: Yersinia kristensenii ATCC 33638
Category: Metabolic
Propagated by homology from PW000815

## Summary
The biosynthesis of L-tryptophan begins with L-glutamine interacting with a chorismate through a anthranilate synthase which results in a L-glutamic acid, a pyruvic acid, a hydrogen ion and a 2-aminobenzoic acid. The aminobenzoic acid interacts with a phosphoribosyl pyrophosphate through an anthranilate synthase component II resulting in a pyrophosphate and a N-(5-phosphoribosyl)-anthranilate. The latter compound is then metabolized by an indole-3-glycerol phosphate synthase / phosphoribosylanthranilate isomerase resulting in a 1-(o-carboxyphenylamino)-1-deoxyribulose 5'-phosphate. This compound then interacts with a hydrogen ion through a indole-3-glycerol phosphate synthase / phosphoribosylanthranilate isomerase resulting in the release of carbon dioxide, a water molecule and a (1S,2R)-1-C-(indol-3-yl)glycerol 3-phosphate. The latter compound then interacts with a D-glyceraldehyde 3-phosphate and an Indole. The indole interacts with an L-serine through a tryptophan synthase, β subunit dimer resulting in a water molecule and an L-tryptophan. The metabolism of L-tryptophan starts with L-tryptophan being dehydrogenated by a tryptophanase / L-cysteine desulfhydrase resulting in the release of a hydrogen ion, an Indole and a 2-aminoacrylic acid. The latter compound is isomerized into a 2-iminopropanoate. This compound then interacts with a water molecule and a hydrogen ion spontaneously resulting in the release of an Ammonium and a pyruvic acid. The pyruvic acid then interacts with a coenzyme A through a NAD driven pyruvate dehydrogenase complex resulting in the release of a NADH, a carbon dioxide and an Acetyl-CoA